A KEGG organism pathway
Organism: Levilactobacillus brevis KB290 (Prokaryotes > Bacteria > Bacilli > Levilactobacillus)
Derived from the reference map by orthology, which does not show that the pathway is active here.
Only part of this genome's gene assignments is listed here.

Reactions
3-Oxohexanoyl-CoA <=> Butanoyl-CoA + Acetyl-CoA. Acetyl-CoA + Butanoyl-CoA <=> CoA + 3-Oxohexanoyl-CoA (R01177, EC 2.3.1.9). Catalysed by acetyl-CoA C-acetyltransferase: LVISKB_2289.
Acetoacetyl-CoA <=> Acetyl-CoA. 2 Acetyl-CoA <=> CoA + Acetoacetyl-CoA (R00238, EC 2.3.1.9). Catalysed by acetyl-CoA C-acetyltransferase: LVISKB_2289.
Primary alcohol <=> Aldehyde. Primary alcohol + NAD+ <=> Aldehyde + NADH + H+ (R00623, EC 1.1.1.1). Catalysed by acetaldehyde dehydrogenase / alcohol dehydrogenase: LVISKB_0118; alcohol dehydrogenase, propanol-preferring: LVISKB_0260, LVISKB_0951.

The pathway described above: Fatty acid degradation - Levilactobacillus brevis KB290
KEGG pathway lbk00071
Class: Metabolism > Lipid metabolism
